C5-Branched dibasic acid metabolism in an organism or community that the file does not name
Subsystem of model_synecho (BioSystemsUM/biomeneco), a genome-scale metabolic model of an organism or community that the file does not name. It holds 3 reactions and 6 genes.

reaction | equation | compartment | EC | gene rule | PMID
R02404__cytop: ATP + Itaconate + CoA <=> ADP + Orthophosphate + Itaconyl-CoA | Itaconate + CoA + ATP <=> ADP + Orthophosphate + Itaconyl-CoA | cytoplasmic | 6.2.1.5 | WP_010873000.1 or WP_010871573.1 | -
R00995__cytop: Methyloxaloacetate => 2-Oxobutanoate + CO2 | 2-Oxobutanoate + CO2 => Methyloxaloacetate + H+ | cytoplasmic | 1.1.1.85 | WP_010872653.1 | -
R00226__cytop: 2 Pyruvate => (S)-2-Acetolactate + CO2 | 2 Pyruvate + H+ => (S)-2-Acetolactate + CO2 | cytoplasmic | 2.2.1.6 | WP_010872604.1 or WP_274703325.1 or WP_014407139.1 | -

Genes: WP_010873000.1, WP_010871573.1, WP_010872653.1, WP_010872604.1, WP_274703325.1, WP_014407139.1